Fructose and mannose metabolism in Rhodoluna lacicola
Subsystem of KBase model GCF_000699505.1, a genome-scale metabolic model of Rhodoluna lacicola. It holds 5 reactions and 6 genes.
The model file names no subsystems; reactions are grouped by the subsystem or pathway that their identifiers have in BiGG, VMH, KEGG or MetaCyc, so a group may be only a fragment of its pathway.

reaction | equation | compartment | EC | gene rule | PMID
rxn01870_c0: D-Fructose 1-phosphate D-glyceraldehyde-3-phosphate-lyase | D-fructose-1-phosphate ⇌ Glycerone-phosphate + D-Glyceraldehyde | cytosol | 4.1.2.13 | RHOLA_RS04895 | -
rxn00634_c0: D-Glucitol:NAD+ 2-oxidoreductase | NAD + Sorbitol ⇌ NADH + H+ + D-Fructose | cytosol | 1.1.1.124, 1.1.1.138, 1.1.1.14 | RHOLA_RS00915 | -
rxn00629_c0: D-Mannitol:NAD+ 2-oxidoreductase | NAD + D-Mannitol ⇌ NADH + H+ + D-Fructose | cytosol | 1.1.1.11, 1.1.1.124, 1.1.1.138 | RHOLA_RS00910 | -
rxn01329_c0: D-Mannose 6-phosphate 1,6-phosphomutase | D-mannose-6-phosphate ⇌ D-Mannose1-phosphate | cytosol | 5.4.2.8 | RHOLA_RS05670 and RHOLA_RS05550 | -
rxn00640_c0: GDP:D-mannose-1-phosphate guanylyltransferase | GDP + D-Mannose1-phosphate ⇌ Phosphate + GDP-mannose | cytosol | 2.7.7.22 | RHOLA_RS05720 | -